# Biosynthesis of nucleotide sugars - Arthrobacter sp. 24S4-2
KEGG pathway artz01250
Organism: Arthrobacter sp. 24S4-2 (Prokaryotes > Bacteria > Actinomycetota > Arthrobacter)
Genes are placed on KEGG's reference pathway by orthology. The organism may not use every step.
Only part of this genome's gene assignments is listed here.
Class: Pathway map

UDP-MurNAc biosynthesis, Fru-6P => UDP-MurNAc (module M00995, complete in this genome):
Step 1: D-Fructose 6-phosphate => D-Glucosamine 6-phosphate. L-Glutamine + D-Fructose 6-phosphate <=> L-Glutamate + D-Glucosamine 6-phosphate (R00768, EC 2.6.1.16). Catalysed by glutamine---fructose-6-phosphate transaminase (isomerizing): glmS (FCN77_18680).
Step 2: D-Glucosamine 6-phosphate => alpha-D-Glucosamine 1-phosphate. Reaction R02060.
Step 3: alpha-D-Glucosamine 1-phosphate => N-Acetyl-alpha-D-glucosamine 1-phosphate. Acetyl-CoA + alpha-D-Glucosamine 1-phosphate <=> CoA + N-Acetyl-alpha-D-glucosamine 1-phosphate (R05332, EC 2.3.1.157). Catalysed by bifunctional UDP-N-acetylglucosamine pyrophosphorylase / glucosamine-1-phosphate N-acetyltransferase: glmU (FCN77_07060).
Step 4: N-Acetyl-alpha-D-glucosamine 1-phosphate => UDP-N-acetyl-alpha-D-glucosamine. UTP + N-Acetyl-alpha-D-glucosamine 1-phosphate <=> Diphosphate + UDP-N-acetyl-alpha-D-glucosamine (R00416, EC 2.7.7.23). Catalysed by bifunctional UDP-N-acetylglucosamine pyrophosphorylase / glucosamine-1-phosphate N-acetyltransferase: glmU.
Step 5: UDP-N-acetyl-alpha-D-glucosamine => UDP-N-acetyl-3-(1-carboxyvinyl)-D-glucosamine. Reaction R00660.
Step 6: UDP-N-acetyl-3-(1-carboxyvinyl)-D-glucosamine => UDP-N-acetylmuramate. UDP-N-acetylmuramate + NAD+ <=> UDP-N-acetyl-3-(1-carboxyvinyl)-D-glucosamine + NADH + H+ (R03191, EC 1.3.1.98). Catalysed by UDP-N-acetylmuramate dehydrogenase: FCN77_19265. Alternatively: UDP-N-acetylmuramate + NADP+ <=> UDP-N-acetyl-3-(1-carboxyvinyl)-D-glucosamine + NADPH + H+ (R03192, EC 1.3.1.98). Catalysed by UDP-N-acetylmuramate dehydrogenase: FCN77_19265.

dTDP-L-Rha biosynthesis, Glc-1P => dTDP-L-Rha (module M00793, complete in this genome):
Step 1: D-Glucose 1-phosphate => dTDP-glucose. dTTP + D-Glucose 1-phosphate <=> Diphosphate + dTDP-glucose (R02328, EC 2.7.7.24). Catalysed by glucose-1-phosphate thymidylyltransferase: rfbA (FCN77_17400).
Step 2: dTDP-glucose => dTDP-4-oxo-6-deoxy-D-glucose. dTDP-glucose <=> dTDP-4-oxo-6-deoxy-D-glucose + H2O (R06513, EC 4.2.1.46). Catalysed by dTDP-glucose 4,6-dehydratase: rfbB (FCN77_17355).
Step 3: dTDP-4-oxo-6-deoxy-D-glucose => dTDP-4-dehydro-beta-L-rhamnose. Reaction R06514.
Step 4: dTDP-4-dehydro-beta-L-rhamnose => dTDP-L-rhamnose. Reaction R02777.

GDP-Man biosynthesis, Fru-6P => GDP-Man (module M01000, complete in this genome):
Step 1: D-Fructose 6-phosphate <=> D-Mannose 6-phosphate. D-Mannose 6-phosphate <=> D-Fructose 6-phosphate (R00772, EC 5.3.1.8). Catalysed by mannose-6-phosphate isomerase: manA (FCN77_06895).
Step 2: D-Mannose 6-phosphate => D-Mannose 1-phosphate. Reaction R01818.
Step 3: D-Mannose 1-phosphate => GDP-mannose. GTP + D-Mannose 1-phosphate <=> Diphosphate + GDP-mannose (R00885, EC 2.7.7.13). Catalysed by mannose-1-phosphate guanylyltransferase: FCN77_06610.

Further reactions:
  D-Glucose 1-phosphate => UDP-glucose. UTP + D-Glucose 1-phosphate <=> Diphosphate + UDP-glucose (R00289, EC 2.7.7.9). Catalysed by UTP--glucose-1-phosphate uridylyltransferase: galU (FCN77_18450), galU (FCN77_20265).
  alpha-D-Galactose 1-phosphate => UDP-alpha-D-galactose. UDP-glucose + alpha-D-Galactose 1-phosphate <=> D-Glucose 1-phosphate + UDP-alpha-D-galactose (R00955, EC 2.7.7.12). Catalysed by UDPglucose--hexose-1-phosphate uridylyltransferase: galT (FCN77_06765).
  UDP-glucose <=> UDP-alpha-D-galactose (R00291, EC 5.1.3.2). Catalysed by UDP-glucose 4-epimerase: galE (FCN77_18030).
  D-Glucose 1-phosphate => ADP-glucose. ATP + D-Glucose 1-phosphate <=> Diphosphate + ADP-glucose (R00948, EC 2.7.7.27). Catalysed by glucose-1-phosphate adenylyltransferase: glgC (FCN77_14000).

Modules complete in this genome:
  UDP-Glc biosynthesis, Glc => UDP-Glc (M00549)
  dTDP-L-Rha biosynthesis, Glc-1P => dTDP-L-Rha (M00793)
  UDP-GlcNAc biosynthesis, prokaryotes, Fru-6P => UDP-GlcNAc (M00909)
  UDP-MurNAc biosynthesis, Fru-6P => UDP-MurNAc (M00995)
  UDP-Galf biosynthesis, UDP-Glc => UDP-Galf (M01004)
  GDP-Man biosynthesis, Fru-6P => GDP-Man (M01000)
